reductive acetyl coenzyme A pathway I (homoacetogenic bacteria) in an organism or community that the file does not name
Subsystem of Cecum.out.p_ctg.gfa.seq.fa.len.linear.fa.bin.684 (ParkinsonLab/ChickenGIT_modeling), a genome-scale metabolic model of an organism or community that the file does not name. It holds 4 reactions and 3 genes.

1. Formate:NADP+ oxidoreductase (rxn00103_c0), EC 1.17.1.10
   NADP + Formate → CO2 + NADPH  (cytosol)
   Genes: sequence_9_88265_89929

2. Formate:tetrahydrofolate ligase (ADP-forming) (rxn00690_c0), EC 6.3.4.3
   ATP + Formate + Tetrahydrofolate → Phosphate + ADP + 10-Formyltetrahydrofolate  (cytosol)
   Genes: sequence_5_110634_112310

3. 5,10-Methenyltetrahydrofolate 5-hydrolase(decyclizing) (rxn01211_c0), EC 3.5.4.9
   H2O + 5-10-Methenyltetrahydrofolate ⇌ H+ + 10-Formyltetrahydrofolate  (cytosol)
   Genes: sequence_5_112978_113811

4. 5,10-methylenetetrahydrofolate:NADP+ oxidoreductase (rxn00907_c0), EC 1.5.1.5
   NADP + 5-10-Methylenetetrahydrofolate ⇌ NADPH + 5-10-Methenyltetrahydrofolate  (cytosol)
   Genes: sequence_5_112978_113811

Genes: sequence_9_88265_89929, sequence_5_110634_112310, sequence_5_112978_113811